Pathway: Tyrosine metabolism - Mycobacterium tuberculosis variant bovis BCG Mexico
KEGG pathway mbm00350
Organism: Mycobacterium tuberculosis variant bovis BCG Mexico (Prokaryotes > Bacteria > Actinomycetota > Mycobacterium)
Projected from a reference pathway through KEGG orthologs, so not all of it need apply to this organism.
Class: Metabolism > Amino acid metabolism

Reactions:
- L-Tyrosine <=> 3-(4-Hydroxyphenyl)pyruvate. L-Tyrosine + 2-Oxoglutarate <=> 3-(4-Hydroxyphenyl)pyruvate + L-Glutamate (R00734, EC 2.6.1.9). Catalysed by histidinol-phosphate aminotransferase: hisC1 (BCGMEX_1610), cobC (BCGMEX_2237c), pat (BCGMEX_3834).
- 3,4-Dihydroxyphenylacetate => Homovanillate. S-Adenosyl-L-methionine + 3,4-Dihydroxyphenylacetate <=> S-Adenosyl-L-homocysteine + Homovanillate (R03304, EC 2.1.1.6). Catalysed by catechol O-methyltransferase: BCGMEX_1713c.
- Tyramine => 4-Hydroxyphenylacetaldehyde. Tyramine + H2O + Oxygen <=> 4-Hydroxyphenylacetaldehyde + Ammonia + Hydrogen peroxide (R02382, EC 1.4.3.4). Catalysed by monoamine oxidase: aofH (BCGMEX_3191).
- Succinate semialdehyde => Succinate. Succinate semialdehyde + NAD+ + H2O <=> Succinate + NADH + H+ (R00713, EC 1.2.1.16). Catalysed by succinate-semialdehyde dehydrogenase / glutarate-semialdehyde dehydrogenase: gabD1 (BCGMEX_0240c), gabD2 (BCGMEX_1742).
- Succinate semialdehyde => Succinate. Succinate semialdehyde + NADP+ + H2O <=> Succinate + NADPH + H+ (R00714, EC 1.2.1.16, 1.2.1.79). Catalysed by succinate-semialdehyde dehydrogenase / glutarate-semialdehyde dehydrogenase: gabD1, gabD2.
- Dopamine => 3,4-Dihydroxyphenylacetaldehyde. Dopamine + H2O + Oxygen <=> 3,4-Dihydroxyphenylacetaldehyde + Ammonia + Hydrogen peroxide (R04300, EC 1.4.3.4). Catalysed by monoamine oxidase: aofH.
- Dopamine => 3-Methoxytyramine. S-Adenosyl-L-methionine + Dopamine <=> S-Adenosyl-L-homocysteine + 3-Methoxytyramine (R04301, EC 2.1.1.6). Catalysed by catechol O-methyltransferase: BCGMEX_1713c.
- 3-Methoxytyramine => 3-Methoxy-4-hydroxyphenylacetaldehyde. 3-Methoxytyramine + H2O + Oxygen <=> 3-Methoxy-4-hydroxyphenylacetaldehyde + Hydrogen peroxide + Ammonia (R04890, EC 1.4.3.4). Catalysed by monoamine oxidase: aofH.
- L-Noradrenaline => 3,4-Dihydroxymandelaldehyde. L-Noradrenaline + H2O + Oxygen <=> 3,4-Dihydroxymandelaldehyde + Ammonia + Hydrogen peroxide (R02532, EC 1.4.3.4). Catalysed by monoamine oxidase: aofH.
- 3,4-Dihydroxymandelate <=> 3-Methoxy-4-hydroxymandelate. S-Adenosyl-L-methionine + 3,4-Dihydroxymandelate <=> S-Adenosyl-L-homocysteine + 3-Methoxy-4-hydroxymandelate (R04887, EC 2.1.1.6). Catalysed by catechol O-methyltransferase: BCGMEX_1713c.
- L-Noradrenaline => L-Normetanephrine. S-Adenosyl-L-methionine + L-Noradrenaline <=> S-Adenosyl-L-homocysteine + L-Normetanephrine (R02534, EC 2.1.1.6). Catalysed by catechol O-methyltransferase: BCGMEX_1713c.
- L-Normetanephrine => 3-Methoxy-4-hydroxyphenylglycolaldehyde. L-Normetanephrine + H2O + Oxygen <=> 3-Methoxy-4-hydroxyphenylglycolaldehyde + Ammonia + Hydrogen peroxide (R04893, EC 1.4.3.4). Catalysed by monoamine oxidase: aofH.
- L-Adrenaline => 3,4-Dihydroxymandelaldehyde. L-Adrenaline + H2O + Oxygen <=> 3,4-Dihydroxymandelaldehyde + Methylamine + Hydrogen peroxide (R02919, EC 1.4.3.4). Catalysed by monoamine oxidase: aofH.
- L-Adrenaline => L-Metanephrine. S-Adenosyl-L-methionine + L-Adrenaline <=> S-Adenosyl-L-homocysteine + L-Metanephrine (R02920, EC 2.1.1.6). Catalysed by catechol O-methyltransferase: BCGMEX_1713c.
- L-Metanephrine => 3-Methoxy-4-hydroxyphenylglycolaldehyde. L-Metanephrine + H2O + Oxygen <=> 3-Methoxy-4-hydroxyphenylglycolaldehyde + Hydrogen peroxide + Methylamine (R04894, EC 1.4.3.4). Catalysed by monoamine oxidase: aofH.
- 3,4-Dihydroxyphenylethyleneglycol <=> 3,4-Dihydroxymandelaldehyde. 3,4-Dihydroxyphenylethyleneglycol + NAD+ <=> 3,4-Dihydroxymandelaldehyde + NADH + H+ (R04880, EC 1.1.1.1). Catalysed by S-(hydroxymethyl)glutathione dehydrogenase / alcohol dehydrogenase: adhB (BCGMEX_0784c); alcohol dehydrogenase, propanol-preferring: adhA (BCGMEX_1879).
- 3,4-Dihydroxyphenylethyleneglycol => 3-Methoxy-4-hydroxyphenylethyleneglycol. S-Adenosyl-L-methionine + 3,4-Dihydroxyphenylethyleneglycol <=> S-Adenosyl-L-homocysteine + 3-Methoxy-4-hydroxyphenylethyleneglycol (R04881, EC 2.1.1.6). Catalysed by catechol O-methyltransferase: BCGMEX_1713c.
